1234380.3 (emmamglass/Bacterial_Pathogens_GENRE_Database): Drug metabolism - cytochrome P450
Organism: Cutibacterium acnes C1
6 reactions and 6 genes.
The model file names no subsystems; reactions are grouped by the subsystem or pathway that their identifiers have in BiGG, VMH, KEGG or MetaCyc, so a group may be only a fragment of its pathway.
Gene identifiers with a prefix, such as pak:HMPREF0675_3297, appear to be sequence matches in KEGG and can belong to other species.

- Demethylcitalopram + H2O + O2 → Methanamine + Citalopram aldehyde + H2O2 in the cytosol. Demethylcitalopram:Oxygen Oxidoreductase(Deaminating)(Flavin-Containing) (EC 1.4.3.4), encoded by pak:HMPREF0675_3297.
- Citalopram + H2O + O2 ⇌ (CH3)2NH + H2O2 + Citalopram aldehyde in the cytosol. Citalopram:oxygen oxidoreductase(deaminating)(flavin-containing) (EC 1.4.3.4), encoded by pak:HMPREF0675_3297.
- Didemethylcitalopram + H2O + O2 → NH3 + H2O2 + Citalopram aldehyde in the cytosol. Didemethylcitalopram:Oxygen Oxidoreductase(Deaminating)(Flavin-Containing) (EC 1.4.3.4), encoded by pak:HMPREF0675_3297.
- 2-Phenyl-1,3-propanediol monocarbamate + NAD ⇌ 3-Carbamoyl-2-phenylpropionaldehyde + NADH + H+ in the cytosol. 2-phenyl-1,3-propanediol monocarbamate:NAD+ oxidoreductase (EC 1.1.1.1), encoded by wei:EQG49_11970 or lbi:LEPBI_I3293 or reh:H16_B1699 or pac:PPA0539 or msg:MSMEI_6651.
- 4-Hydroxy-5-phenyltetrahydro-1,3-oxazin-2-one + NAD → 5-Phenyl-1,3-oxazinane-2,4-dione + NADH + H+ in the cytosol. 4-hydroxy-5-phenyltetrahydro-1,3-oxazin-2-one:NAD+ oxidoreductase (EC 1.1.1.1), encoded by wei:EQG49_11970 or lbi:LEPBI_I3293 or reh:H16_B1699 or pac:PPA0539 or msg:MSMEI_6651.
- Aldophosphamide + NADH + H+ ⇌ Alcophosphamide + NAD in the cytosol. alcophosphamide:NAD+ oxidoreductase (EC 1.1.1.1), encoded by wei:EQG49_11970 or lbi:LEPBI_I3293 or reh:H16_B1699 or pac:PPA0539 or msg:MSMEI_6651.

Genes: pak:HMPREF0675_3297, wei:EQG49_11970, lbi:LEPBI_I3293, reh:H16_B1699, pac:PPA0539, msg:MSMEI_6651